One subsystem of halo_metacyc_kegg (Halo-GEM), a genome-scale metabolic model of an organism that the file does not name: 20 reactions and 21 genes.

- ATP + L-glutamine + GLN-tRNAs => AMP + Charged-GLN-tRNAs + diphosphate in the system. glutaminyl-tRNA synthetase;glutaminemdashtRNA ligase (EC 6.1.1.18), encoded by TD01GL001745.
- ALA-tRNAs + ATP + L-alanine => AMP + Charged-ALA-tRNAs + diphosphate in the system. alaninemdashtRNA ligase (EC 6.1.1.7), encoded by TD01GL000740.
- ATP + L-valine + VAL-tRNAs => AMP + Charged-VAL-tRNAs + diphosphate in the system. valinemdashtRNA ligase (EC 6.1.1.9), encoded by TD01GL000577.
- ATP + L-leucine + LEU-tRNAs => AMP + Charged-LEU-tRNAs + diphosphate in the system. leucinemdashtRNA ligase (EC 6.1.1.4), encoded by TD01GL001596.
- ASP-tRNAs + ATP + L-aspartate => AMP + Charged-ASP-tRNAs + diphosphate in the system. aspartyl-tRNAAsp synthetase;aspartatemdashtRNA ligase;aspartyl-tRNA synthetase (EC 6.1.1.12), encoded by TD01GL001882.
- ATP + ALA-tRNAs + L-methionine => AMP + Charged-MET-tRNAs + diphosphate in the system. methioninemdashtRNA ligase (EC 6.1.1.10), encoded by TD01GL002012.
- ATP + L-serine + SER-tRNAs => AMP + Charged-SER-tRNAs + diphosphate in the system. seryl-tRNAser synthetase;L-serine:tRNASer ligase (AMP-forming) (EC 6.1.1.11), encoded by TD01GL001241.
- ATP + L-proline + PRO-tRNAs => AMP + Charged-PRO-tRNAs + diphosphate in the system. prolinemdashtRNA ligase (EC 6.1.1.15), encoded by TD01GL002141.
- ATP + L-histidine + HIS-tRNAs => AMP + Charged-HIS-tRNAs + diphosphate in the system. histidinemdashtRNA ligase (EC 6.1.1.21), encoded by TD01GL000656.
- ATP + L-glutamate + GLT-tRNAs => AMP + Charged-GLT-tRNAs + diphosphate in the system. glutamyl-tRNAGlu synthetase;glutamatemdashtRNA ligase (EC 6.1.1.17), encoded by TD01GL001051.
- ATP + L-cysteine + CYS-tRNAs => AMP + Charged-CYS-tRNAs + diphosphate in the system. cysteinemdashtRNA ligase (EC 6.1.1.16), encoded by TD01GL001746.
- ATP + L-tyrosine + TYR-tRNAs => AMP + Charged-TYR-tRNAs + diphosphate in the system. tyrosinemdashtRNA ligase (EC 6.1.1.1), encoded by TD01GL000390.
- ATP + L-tryptophan + TRP-tRNAs => AMP + Charged-TRP-tRNAs + diphosphate in the system. tryptophanmdashtRNA ligase (EC 6.1.1.2), encoded by TD01GL003241.
- ATP + L-threonine + THR-tRNAs => AMP + Charged-THR-tRNAs + diphosphate in the system. threoninemdashtRNA ligase (EC 6.1.1.3), encoded by TD01GL001726.
- ATP + glycine + GLY-tRNAs => AMP + Charged-GLY-tRNAs + diphosphate in the system. glycinemdashtRNA ligase (EC 6.1.1.14), encoded by TD01GL000007 or TD01GL000008.
- ATP + L-lysine + LYS-tRNAs => AMP + Charged-LYS-tRNAs + diphosphate in the system. lysinemdashtRNA ligase (EC 6.1.1.6), encoded by TD01GL000483.
- ATP + ALA-tRNAs + L-methionine => AMP + L-methionyl-tRNA(fMet) + diphosphate in the system. methioninemdashtRNA ligase (EC 6.1.1.10), encoded by TD01GL002012.
- ATP + L-phenylalanine + PHE-tRNAs => AMP + Charged-PHE-tRNAs + diphosphate in the system. phenylalaninemdashtRNA ligase (EC 6.1.1.20), encoded by TD01GL001730 or TD01GL001731.
- ATP + L-isoleucine + ILE-tRNAs => AMP + Charged-ILE-tRNAs + diphosphate in the system. isoleucinemdashtRNA ligase (EC 6.1.1.5), encoded by TD01GL003249.
- L-arginine + ARG-tRNAs + ATP => AMP + Charged-ARG-tRNAs + diphosphate in the system. argininemdashtRNA ligase (EC 6.1.1.19), encoded by TD01GL003108.

Genes: TD01GL001745, TD01GL000740, TD01GL000577, TD01GL001596, TD01GL001882, TD01GL002012, TD01GL001241, TD01GL002141, TD01GL000656, TD01GL001051, TD01GL001746, TD01GL000390, TD01GL003241, TD01GL001726, TD01GL000007, TD01GL000008, TD01GL000483, TD01GL001730, TD01GL001731, TD01GL003249, TD01GL003108

Subsystem: tRNA charging